Lactobacillus paraplantarum L-ZS9 (Tjmoutinho/Lactobacillus): Terpenoid backbone biosynthesis
Organism: Lactiplantibacillus paraplantarum
9 reactions and 11 genes.
The model file names no subsystems; reactions are grouped by the subsystem or pathway that their identifiers have in BiGG, VMH, KEGG or MetaCyc, so a group may be only a fragment of its pathway.

1. ATP:(R)-mevalonate 5-phosphotransferase (rxn01607_c), EC 2.7.1.36
   ATP + Mevalonic acid ⇌ ADP + H+ + 5-phosphomevalonate  (cytosol)
   Genes: 60520_._3_._peg_._2502 or 60520_._3_._peg_._1294

2. ATP:(R)-5-phosphomevalonate phosphotransferase (rxn02322_c), EC 2.7.4.2
   ATP + H+ + 5-phosphomevalonate ⇌ ADP + 5-diphosphomevalonate  (cytosol)
   Genes: 60520_._3_._peg_._2500

3. ATP:(R)-5-diphosphomevalonate carboxy-lyase (adding ATP; isopentenyl-diphosphate-forming) (rxn00829_c), EC 4.1.1.33
   ATP + 5-diphosphomevalonate → ADP + Phosphate + CO2 + Isopentenyldiphosphate  (cytosol)
   Genes: 60520_._3_._peg_._2501

4. trans,trans-Farnesyl-diphosphate:isopentenyl-diphosphate farnesyltranstransferase (rxn01486_c), EC 2.5.1.29
   Isopentenyldiphosphate + Farnesyldiphosphate → PPi + H+ + Geranylgeranyl diphosphate  (cytosol)
   Genes: (60520_._3_._peg_._1955 or 60520_._3_._peg_._2012) or 60520_._3_._peg_._1956

5. Isopentenyl-diphosphate delta3-delta2-isomerase (rxn00830_c), EC 5.3.3.2
   Isopentenyldiphosphate ⇌ DMAPP  (cytosol)
   Genes: 60520_._3_._peg_._2499

6. Dimethylallyl-diphosphate:isopentenyl-diphosphate (rxn01213_c), EC 2.5.1.1
   Isopentenyldiphosphate + DMAPP → PPi + H+ + Geranyldiphosphate  (cytosol)
   Genes: 60520_._3_._peg_._2377

7. Geranyl-diphosphate:isopentenyl-diphosphate geranyltrans-transferase (rxn01466_c), EC 2.5.1.10
   Isopentenyldiphosphate + Geranyldiphosphate → PPi + H+ + Farnesyldiphosphate  (cytosol)
   Genes: 60520_._3_._peg_._2377 or 60520_._3_._peg_._2377

8. Undecaprenyl diphosphate synthase (rxn09345_c), EC 2.5.1.31
   8 Isopentenyldiphosphate + Farnesyldiphosphate ⇌ 8 PPi + 8 H+ + Bactoprenyl diphosphate  (cytosol)
   Genes: 60520_._3_._peg_._1575

9. (R)-Mevalonate:NAD+ oxidoreductase (CoA-acetylating) (rxn01500_c), EC 1.1.1.88
   2 NAD + CoA + Mevalonic acid ⇌ 2 NADH + 2 H+ + HMG-CoA  (cytosol)
   Genes: 60520_._3_._peg_._1782